KBase model GCF_000250675.2: Glycerolipid metabolism
Organism: Nocardia brasiliensis ATCC 700358
4 reactions and 32 genes.
The model file names no subsystems; reactions are grouped by the subsystem or pathway that their identifiers have in BiGG, VMH, KEGG or MetaCyc, so a group may be only a fragment of its pathway.

- NAD + Glycerol ⇌ NADH + H+ + Glycerone in the cytosol. glycerol:NAD+ 2-oxidoreductase (EC 1.1.1.6), encoded by O3I_RS37070.
- ATP + Glycerol ⇌ ADP + H+ + Glycerol-3-phosphate in the cytosol. ATP:glycerol 3-phosphotransferase (EC 2.7.1.30), encoded by O3I_RS05580 and O3I_RS07210 and O3I_RS07195.
- NAD + Glycerol ⇌ NADH + H+ + D-Glyceraldehyde in the cytosol. Glycerol:NAD+ oxidoreductase (EC 1.1.1.-, 1.1.1.1, 1.1.1.21), encoded by O3I_RS39255 and O3I_RS34485 and O3I_RS10385 and O3I_RS10550 and O3I_RS30490 and O3I_RS21535 and O3I_RS17820 and O3I_RS21395 and O3I_RS15460.
- H2O + NAD + D-Glyceraldehyde → NADH + 2 H+ + Glycerate in the cytosol. D-Glyceraldehyde:NAD+ oxidoreductase (EC 1.2.1.3), encoded by O3I_RS21400 and O3I_RS36220 and O3I_RS40430 and O3I_RS35125 and O3I_RS14600 and O3I_RS00500 and O3I_RS22545 and O3I_RS30330 and O3I_RS25020 and O3I_RS20315 and O3I_RS14330 and O3I_RS29300 and O3I_RS02235 and O3I_RS20350 and O3I_RS26210 and O3I_RS26200 and O3I_RS07060 and O3I_RS27315 and O3I_RS40865.

Genes: O3I_RS37070, O3I_RS05580, O3I_RS07210, O3I_RS07195, O3I_RS39255, O3I_RS34485, O3I_RS10385, O3I_RS10550, O3I_RS30490, O3I_RS21535, O3I_RS17820, O3I_RS21395, O3I_RS15460, O3I_RS21400, O3I_RS36220, O3I_RS40430, O3I_RS35125, O3I_RS14600, O3I_RS00500, O3I_RS22545, O3I_RS30330, O3I_RS25020, O3I_RS20315, O3I_RS14330, O3I_RS29300, O3I_RS02235, O3I_RS20350, O3I_RS26210, O3I_RS26200, O3I_RS07060, O3I_RS27315, O3I_RS40865